# Cardiolipin Biosynthesis CL(8:0/11:0/11:0/i-24:0) (SMP0226395)

Organism: Homo sapiens
Category: Metabolite Pathway / Metabolic

## Description
Cardiolipin (CL) is an important component of the inner mitochondrial membrane where it constitutes about 20% of the total lipid composition. It is essential for the optimal function of numerous enzymes that are involved in mitochondrial energy metabolism (Wikipedia). Cardiolipin biosynthesis occurs mainly in the mitochondria, but there also exists an alternative synthesis route for CDP-diacylglycerol that takes place in the endoplasmic reticulum. This second route may supplement this pathway. All membrane-localized enzymes are coloured dark green in the image. First, dihydroxyacetone phosphate (or glycerone phosphate) from glycolysis is used by the cytosolic enzyme glycerol-3-phosphate dehydrogenase [NAD(+)] to synthesize sn-glycerol 3-phosphate. Second, the mitochondrial outer membrane enzyme glycerol-3-phosphate acyltransferase esterifies an acyl-group to the sn-1 position of sn-glycerol 3-phosphate to form 1-acyl-sn-glycerol 3-phosphate (lysophosphatidic acid or LPA). Third, the enzyme 1-acyl-sn-glycerol-3-phosphate acyltransferase converts LPA into phosphatidic acid (PA or 1,2-diacyl-sn-glycerol 3-phosphate) by esterifying an acyl-group to the sn-2 position of the glycerol backbone. PA is then transferred to the inner mitochondrial membrane to continue cardiolipin synthesis. Fourth, magnesium-dependent phosphatidate cytidylyltransferase catalyzes the conversion of PA into CDP-diacylglycerol. Fifth, CDP-diacylglycerol--glycerol-3-phosphate 3-phosphatidyltransferase synthesizes phosphatidylglycerophosphate (PGP). Sixth, phosphatidylglycerophosphatase and protein-tyrosine phosphatase dephosphorylates PGP to form phosphatidylglycerol (PG). Last, cardiolipin synthase catalyzes the synthesis of cardiolipin by transferring a phosphatidyl group from a second CDP-diacylglycerol to PG. It requires a divalent metal cation cofactor.